Peptidoglycan biosynthesis in Alistipes onderdonkii WAL 8169 = DSM 19147
Subsystem of . (ModelSEED/MicrobiomeNotebooks), a genome-scale metabolic model of Alistipes onderdonkii WAL 8169 = DSM 19147. It holds 6 reactions and 5 genes.
The model file names no subsystems; reactions are grouped by the subsystem or pathway that their identifiers have in BiGG, VMH, KEGG or MetaCyc, so a group may be only a fragment of its pathway.

1. UDP-N-acetylmuramoyl-L-alanyl-D-glutamyl-L-lysine:alanyl-D-alanine, EC 6.3.2.10
   ATP + Ala-Ala + UDP-N-acetylmuramoyl-L-alanyl-gamma-D-glutamyl-L-lysine => ADP + Phosphate + H+ + UDPMurAc(oyl-L-Ala-D-gamma-Glu-L-Lys-D-Ala-D-Ala)  (cytosol)
   Genes: EMIPPF_02130 or EMIPPF_10520

2. UDPMurAc(oyl-L-Ala-D-gamma-Glu-L-Lys-D-Ala-D-Ala):undecaprenyl-phosphate phospho-N-acetylmuramoyl-pentapeptide-transferase, EC 2.7.8.13
   Undecaprenylphosphate + UDPMurAc(oyl-L-Ala-D-gamma-Glu-L-Lys-D-Ala-D-Ala) <=> UMP + MurAc(oyl-L-Ala-D-gamma-Glu-L-Lys-D-Ala-D-Ala)-diphospho- undecaprenol  (cytosol)
   Genes: EMIPPF_07020

3. UDP-N-acetylmuramoyl-L-alanyl-gamma-D-glutamyl-meso-2,6-diaminopimeloyl-D-alanyl-D-alanine:undecaprenyl-phosphate phospho-N-acetylmuramoyl-pentapeptide-transferase, EC 2.7.8.13
   Undecaprenylphosphate + UDP-N-acetylmuramoyl-L-alanyl-D-glutamyl-6-carboxy-L-lysyl-D-alanyl- D-alanine <=> UMP + Undecaprenyl-diphospho-N-acetylmuramoyl-L-alanyl-D-glutamyl-meso-2-6-diaminopimeloyl-D-alanyl-D-alanine  (cytosol)
   Genes: EMIPPF_07020

4. UDP-N-acetyl-D-glucosamine:undecaprenyl-diphospho-N-acetylmuramoyl-L-alanyl-gamma-D-glutamyl-meso-2,6-diaminopimeloyl-D-alanyl-D-alanine 4-beta-N-acetylglucosaminlytransferase, EC 2.4.1.227
   UDP-N-acetylglucosamine + Undecaprenyl-diphospho-N-acetylmuramoyl-L-alanyl-D-glutamyl-meso-2-6-diaminopimeloyl-D-alanyl-D-alanine <=> UDP + Undecaprenyl-diphospho-N-acetylmuramoyl--N-acetylglucosamine-L-ala-D-glu-meso-2-6-diaminopimeloyl-D-ala-D-ala  (cytosol)
   Genes: EMIPPF_05670

5. UDP-N-acetyl-D-glucosamine:N-acetyl-alpha-D-muramyl(oyl-L-Ala-gamma-D-Glu-L-Lys-D-Ala-D-Ala)-diphosphoundecaprenol 4-beta-N-acetylglucosaminlytransferase, EC 2.4.1.227
   UDP-N-acetylglucosamine + MurAc(oyl-L-Ala-D-gamma-Glu-L-Lys-D-Ala-D-Ala)-diphospho- undecaprenol <=> UDP + Undecaprenyl-diphospho-N-acetylmuramoyl-(N-acetylglucosamine)-L-alanyl-gamma-D-glutamyl-L-lysyl-D-alanyl-D-alanine  (cytosol)
   Genes: EMIPPF_05670

6. Undecaprenyl-diphosphate phosphohydrolase, EC 3.6.1.27
   H2O + Bactoprenyl diphosphate => Phosphate + 2 H+ + Undecaprenylphosphate  (cytosol)
   Genes: EMIPPF_05595

Genes: EMIPPF_05670, EMIPPF_07020, EMIPPF_02130, EMIPPF_10520, EMIPPF_05595